A KEGG organism pathway
Organism: Cutibacterium acnes TypeIA2 P.acn17 (Prokaryotes > Bacteria > Actinomycetota > Cutibacterium)
Derived from the reference map by orthology, which does not show that the pathway is active here.
Only part of this genome's gene assignments is listed here.

Genes
TIA2EST22_08665: serine O-acetyltransferase [K00640; EC 2.3.1.30]
TIA2EST22_06215: glycosyltransferase, group 4 family protein [K02851; EC 2.7.8.33, 2.7.8.35]

The pathway described above: Exopolysaccharide biosynthesis - Cutibacterium acnes TypeIA2 P.acn17
KEGG pathway pav00543
Class: Metabolism > Glycan biosynthesis and metabolism
